Cardiolipin Biosynthesis CL(i-12:0/i-17:0/i-24:0/i-18:0) (SMP0052995, PW053903)

Organism: Homo sapiens
Category: Disease

Summary:
Cardiolipin (CL) is an important component of the inner mitochondrial membrane where it constitutes about 20% of the total lipid composition. It is essential for the optimal function of numerous enzymes that are involved in mitochondrial energy metabolism. (Wikipedia) Cardiolipin biosynthesis occurs mainly in the mitochondria, but there also exists an alternative synthesis route for CDP-diacylglycerol that takes place in the endoplasmic reticulum. This second route may supplement this pathway. All membrane-localized enzymes are coloured dark green in the image. First, dihydroxyacetone phosphate (or glycerone phosphate) from glycolysis is used by the cytosolic enzyme glycerol-3-phosphate dehydrogenase [NAD(+)] to synthesize sn-glycerol 3-phosphate. Second, the mitochondrial outer membrane enzyme glycerol-3-phosphate acyltransferase esterifies an acyl-group to the sn-1 position of sn-glycerol 3-phosphate to form 1-acyl-sn-glycerol 3-phosphate (lysophosphatidic acid or LPA). Third, the enzyme 1-acyl-sn-glycerol-3-phosphate acyltransferase converts LPA into phosphatidic acid (PA or 1,2-diacyl-sn-glycerol 3-phosphate) by esterifying an acyl-group to the sn-2 position of the glycerol backbone. PA is then transferred to the inner mitochondrial membrane to continue cardiolipin synthesis. Fourth, magnesium-dependent phosphatidate cytidylyltransferase catalyzes the conversion of PA into CDP-diacylglycerol. Fifth, CDP-diacylglycerol--glycerol-3-phosphate 3-phosphatidyltransferase synthesizes phosphatidylglycerophosphate (PGP). Sixth, phosphatidylglycerophosphatase and protein-tyrosine phosphatase dephosphorylates PGP to form phosphatidylglycerol (PG). Last, cardiolipin synthase catalyzes the synthesis of cardiolipin by transferring a phosphatidyl group from a second CDP-diacylglycerol to PG. It requires a divalent metal cation cofactor. Newly synthesized cardiolipins undergo remodeling, a process carried out by the enzyme tafazzin. A mutated tafazzin gene disrupts this post-synthetic remodeling and causes Barth syndrome (BTHS), an X-linked human disease (PMID: 16973164). BTHS patients seem to lack acyl specificity and consequently, many potential cardiolipin species can exist (PMID: 16226238).

Reactions and transport:
1. NADH + Dihydroxyacetone phosphate + Hydrogen Ion => NAD + Glycerol 3-phosphate; enzyme: Glycerol-3-phosphate dehydrogenase [NAD(+)], cytoplasmic (GPD1)
2. Isododecanoyl-CoA + Glycerol 3-phosphate => Coenzyme A + LPA(i-12:0/0:0); enzyme: Glycerol-3-phosphate acyltransferase 1, mitochondrial (GPAM)
3. LPA(i-12:0/0:0) + Isoheptadecanoyl-CoA => Coenzyme A + PA(i-12:0/i-17:0); enzyme: 1-acyl-sn-glycerol-3-phosphate acyltransferase epsilon (AGPAT5)
4. Cytidine triphosphate + PA(i-12:0/i-17:0) => CDP-DG(i-12:0/i-17:0) + Pyrophosphate; enzyme: Phosphatidate cytidylyltransferase 2 (CDS2); EC 2.7.7.41
5. CDP-DG(i-12:0/i-17:0) + Glycerol 3-phosphate => Cytidine monophosphate + PGP(i-12:0/i-17:0); enzyme: CDP-diacylglycerol--glycerol-3-phosphate 3-phosphatidyltransferase, mitochondrial (PGS1); EC 2.7.8.5
6. PGP(i-12:0/i-17:0) + Water => PG(i-12:0/i-17:0) + Phosphate; enzyme: Phosphatidylglycerophosphatase and protein-tyrosine phosphatase 1 (PTPMT1)
7. CDP-DG(i-24:0/i-18:0) + PG(i-12:0/i-17:0) => Cytidine monophosphate + CL(i-12:0/i-17:0/i-24:0/i-18:0); enzyme: Cardiolipin synthase (CRLS1)

Linked pathways:
Glycolysis via Dihydroxyacetone phosphate

Proteins:
Phosphatidate cytidylyltransferase 2 (CDS2, O95674); Cardiolipin synthase (CRLS1, Q9UJA2); CDP-diacylglycerol--glycerol-3-phosphate 3-phosphatidyltransferase, mitochondrial (PGS1, Q32NB8); Glycerol-3-phosphate acyltransferase 1, mitochondrial (GPAM, Q9HCL2); Glycerol-3-phosphate dehydrogenase [NAD(+)], cytoplasmic (GPD1, P21695); Phosphatidylglycerophosphatase and protein-tyrosine phosphatase 1 (PTPMT1, Q8WUK0); 1-acyl-sn-glycerol-3-phosphate acyltransferase epsilon (AGPAT5, Q9NUQ2)

Metabolites:
CDP-DG(i-12:0/i-17:0); CDP-DG(i-24:0/i-18:0); CL(i-12:0/i-17:0/i-24:0/i-18:0); Coenzyme A; Cytidine monophosphate; Cytidine triphosphate; Dihydroxyacetone phosphate; Glycerol 3-phosphate; Hydrogen Ion; Isododecanoyl-CoA; Isoheptadecanoyl-CoA; LPA(i-12:0/0:0); NAD; NADH; PA(i-12:0/i-17:0); PG(i-12:0/i-17:0); PGP(i-12:0/i-17:0); Phosphate; Pyrophosphate; Water

References:
PMID 16678169, PMID 21173190, PMID 22409430, PMID 18238778, PMID 16460752, PMID 24549054, PMID 7772607, PMID 14702039, PMID 17974005